490.6 (emmamglass/Bacterial_Pathogens_GENRE_Database): Lysine biosynthesis
Organism: Neisseria sicca
10 reactions and 15 genes.
The model file names no subsystems; reactions are grouped by the subsystem or pathway that their identifiers have in BiGG, VMH, KEGG or MetaCyc, so a group may be only a fragment of its pathway.
The model names genes by KEGG entries, such as sper:EW093_11820. These are probably homologs, not this organism's own genes.

reaction | equation | compartment | EC | gene rule | PMID
Succinyl-Coa:2,3,4,5-Tetrahydropyridine-2,6-Dicarboxylate N-Succinyltransferase | Succinyl-CoA + tetrahydrodipicolinate + H2O <-> N-Succinyl-L-2-amino-6-oxopimelate + CoA | cytosol | 2.3.1.117 | sper:EW093_11820 or nsi:A6J88_01440 | -
N-Succinyl-L-2,6-Diaminoheptanedioate:2-Oxoglutarate Amino-Transferase | N-Succinyl-L-2,6-diaminopimelate + 2-Oxoglutarate <-> L-Glutamate + N-Succinyl-L-2-amino-6-oxopimelate | cytosol | 2.6.1.17 | nsi:A6J88_07875 or nsi:A6J88_09385 | -
2-Aminoadipic Aminotransferase | L-2-Aminoadipate + 2-Oxoglutarate <-> L-Glutamate + 2-Oxoadipate | cytosol | 2.6.1.39 | anr:Ana3638_18210 | -
N-Succinyl-LL-2,6-diaminoheptanedioate amidohydrolase | N-Succinyl-L-2,6-diaminopimelate + H2O <-> Succinate + LL-2,6-Diaminopimelate | cytosol | 3.5.1.18 | nsi:A6J88_12945 | -
DAPE | LL-2,6-Diaminopimelate <-> meso-2,6-Diaminopimelate | cytosol | 5.1.1.7 | nsi:A6J88_12640 | -
Udp-N-Acetylmuramoyl-L-Alanyl-D-Glutamate:(L)-Meso-2,6-Diaminoheptanedioate Gamma-Ligase (Adp-Forming) | UDP-N-acetylmuramoyl-L-alanyl-D-glutamate + ATP + meso-2,6-Diaminopimelate -> UDP-N-acetylmuramoyl-L-alanyl-D-gamma-glutamyl-meso-2-6-diaminopimelate + ADP + Phosphate + H+ | cytosol | 6.3.2.13 | smur:BWP33_05770 or nsi:A6J88_04645 | -
UDP-N-acetylmuramoyl-L-alanyl-D-glutamyl-meso-2,6-diaminopimeloyl-D-alanyl-D-alanine synthetase | UDP-N-acetylmuramoyl-L-alanyl-D-gamma-glutamyl-meso-2-6-diaminopimelate + ATP + Ala-Ala <-> UDP-N-acetylmuramoyl-L-alanyl-D-glutamyl-6-carboxy-L-lysyl-D-alanyl- D-alanine + ADP + Phosphate + H+ | cytosol | 6.3.2.10, 6.3.2.15 | nsi:A6J88_04665 or halk:CUU95_12670 or hmo:HM1_1592 or net:Neut_0908 | -
DAP-decarboxylase | H+ + meso-2,6-Diaminopimelate -> CO2 + L-Lysine | cytosol | 4.1.1.20 | nsi:A6J88_13315 | -
(S)-2,3,4,5-tetrahydropyridine-2,6-dicarboxylate:NAD(P)+ oxidoreductase | NAD + tetrahydrodipicolinate <-> Dihydrodipicolinate + NADH + H+ | cytosol | 1.3.1.26 | nsi:A6J88_02450 | -
(S)-2,3,4,5-tetrahydropyridine-2,6-dicarboxylate:NAD(P)+ oxidoreductase | NADP + tetrahydrodipicolinate <-> NADPH + H+ + Dihydrodipicolinate | cytosol | 1.3.1.26 | nsi:A6J88_02450 | -

Genes: nsi:A6J88_12640, sper:EW093_11820, nsi:A6J88_01440, nsi:A6J88_04665, halk:CUU95_12670, hmo:HM1_1592, net:Neut_0908, smur:BWP33_05770, nsi:A6J88_04645, nsi:A6J88_13315, nsi:A6J88_07875, nsi:A6J88_09385, anr:Ana3638_18210, nsi:A6J88_12945, nsi:A6J88_02450